One subsystem of ST32124_grampos_2022gapclosed (jeremymchacon/comets_protocols), a genome-scale metabolic model of an organism or community that the file does not name: 180 reactions and 191 genes (part 1 of 2).
The model file names no subsystems; reactions are grouped by the subsystem or pathway that their identifiers have in BiGG, VMH, KEGG or MetaCyc, so a group may be only a fragment of its pathway.

1. 1,2 diacylglycerol transport via flipping (periplasm to cytoplasm, n-C12:0)
   1,2-Diacyl-sn-glycerol (didodecanoyl, n-C12:0) [periplasm] -> 1,2-Diacyl-sn-glycerol (didodecanoyl, n-C12:0) [cytosol]

2. 1,2 diacylglycerol transport via flipping (periplasm to cytoplasm, n-C14:0)
   1,2-Diacyl-sn-glycerol (ditetradecanoyl, n-C14:0) [periplasm] -> 1,2-Diacyl-sn-glycerol (ditetradecanoyl, n-C14:0) [cytosol]

3. 1,2 diacylglycerol transport via flipping (periplasm to cytoplasm, n-C14:1)
   1,2-Diacyl-sn-glycerol (ditetradec-7-enoyl, n-C14:1) [periplasm] -> 1,2-Diacyl-sn-glycerol (ditetradec-7-enoyl, n-C14:1) [cytosol]

4. 1,2 diacylglycerol transport via flipping (periplasm to cytoplasm, n-C16:0)
   1,2-Diacyl-sn-glycerol (dihexadecanoyl, n-C16:0) [periplasm] -> 1,2-Diacyl-sn-glycerol (dihexadecanoyl, n-C16:0) [cytosol]

5. 1,2 diacylglycerol transport via flipping (periplasm to cytoplasm, n-C16:1)
   1,2-Diacyl-sn-glycerol (dihexadec-9-enoyl, n-C16:1) [periplasm] -> 1,2-Diacyl-sn-glycerol (dihexadec-9-enoyl, n-C16:1) [cytosol]

6. 1,2 diacylglycerol transport via flipping (periplasm to cytoplasm, n-C18:0)
   1,2-Diacyl-sn-glycerol (dioctadecanoyl, n-C18:0) [periplasm] -> 1,2-Diacyl-sn-glycerol (dioctadecanoyl, n-C18:0) [cytosol]

7. 1,2 diacylglycerol transport via flipping (periplasm to cytoplasm, n-C18:1)
   1,2-Diacyl-sn-glycerol (dioctadec-11-enoyl, n-C18:1) [periplasm] -> 1,2-Diacyl-sn-glycerol (dioctadec-11-enoyl, n-C18:1) [cytosol]

8. 2-Acyl-sn-glycero-3-phosphoethanolamine (n-C12:0) transporter via facilitated diffusion (periplasm)
   2-Acyl-sn-glycero-3-phosphoethanolamine (n-C12:0) [periplasm] -> 2-Acyl-sn-glycero-3-phosphoethanolamine (n-C12:0) [cytosol]

9. 2-Acyl-sn-glycero-3-phosphoethanolamine (n-C14:0) transporter via facilitated diffusion (periplasm)
   2-Acyl-sn-glycero-3-phosphoethanolamine (n-C14:0) [periplasm] -> 2-Acyl-sn-glycero-3-phosphoethanolamine (n-C14:0) [cytosol]

10. 2-Acyl-sn-glycero-3-phosphoethanolamine (n-C14:1) transporter via facilitated diffusion (periplasm)
   2-Acyl-sn-glycero-3-phosphoethanolamine (n-C14:1) [periplasm] -> 2-Acyl-sn-glycero-3-phosphoethanolamine (n-C14:1) [cytosol]

11. 2-Acyl-sn-glycero-3-phosphoethanolamine (n-C16:0) transporter via facilitated diffusion (periplasm)
   2-Acyl-sn-glycero-3-phosphoethanolamine (n-C16:0) [periplasm] -> 2-Acyl-sn-glycero-3-phosphoethanolamine (n-C16:0) [cytosol]

12. 2-Acyl-sn-glycero-3-phosphoethanolamine (n-C18:0) transporter via facilitated diffusion (periplasm)
   2-Acyl-sn-glycero-3-phosphoethanolamine (n-C18:0) [periplasm] -> 2-Acyl-sn-glycero-3-phosphoethanolamine (n-C18:0) [cytosol]

13. 2-Acyl-sn-glycero-3-phosphoethanolamine (n-C18:1) transporter via facilitated diffusion (periplasm)
   2-Acyl-sn-glycero-3-phosphoethanolamine (n-C18:1) [periplasm] -> 2-Acyl-sn-glycero-3-phosphoethanolamine (n-C18:1) [cytosol]

14. 2-Acyl-sn-glycero-3-phosphoglycerol (n-C14:1) transporter via facilitated diffusion (periplasm)
   2-Acyl-sn-glycero-3-phosphoglycerol (n-C14:1) [periplasm] -> 2-Acyl-sn-glycero-3-phosphoglycerol (n-C14:1) [cytosol]

15. 2-Acyl-sn-glycero-3-phosphoglycerol (n-C16:1) transporter via facilitated diffusion (periplasm)
   2-Acyl-sn-glycero-3-phosphoglycerol (n-C16:1) [periplasm] -> 2-Acyl-sn-glycero-3-phosphoglycerol (n-C16:1) [cytosol]

16. H+/Isovalerate symport (periplasm)
   H+ [periplasm] + 3-Methylbutanoic acid [periplasm] -> H+ [cytosol] + 3-Methylbutanoic acid [cytosol]
   Genes: ST2760735821

17. Na+/Isovalerate symport (periplasm)
   Sodium [periplasm] + 3-Methylbutanoic acid [periplasm] -> Sodium [cytosol] + 3-Methylbutanoic acid [cytosol]
   Genes: ST2760735821

18. 4-hydroxybenzoaldehyde transport in via proton symport  (periplasm)
   H+ [periplasm] + 4-Hydroxybenzaldehyde [periplasm] -> H+ [cytosol] + 4-Hydroxybenzaldehyde [cytosol]

19. 4 hydroxyphenylacetate transport in via proton symport periplasm
   H+ [periplasm] + 4-Hydroxyphenylacetate [periplasm] -> H+ [cytosol] + 4-Hydroxyphenylacetate [cytosol]
   Genes: G_ST2760735900 or ST2760739096

20. N-Acetyl-D-glucosamine transport via PEP:Pyr PTS  (periplasm)
   Phosphoenolpyruvate [cytosol] + N-Acetyl-D-glucosamine [periplasm] -> N-Acetyl-D-glucosamine 6-phosphate [cytosol] + Pyruvate [cytosol]
   Genes: G_ST2760739905 or ST2760739906 or ST2760741691 or (G_ST2760739905 and ST2760741690) or (G_ST2760739905 and ST2760741691) or (G_ST2760739906 and ST2760741691) or (G_ST2760739905 and ST2760741690 and ST2760741691)

21. Pyruvate reversible transport via proton symport (periplasm)
   H+ [periplasm] + Pyruvate [periplasm] <-> H+ [cytosol] + Pyruvate [cytosol]
   Genes: ST2760735821

22. Acetate reversible transport via proton symport (periplasm)
   Acetate [periplasm] + H+ [periplasm] <-> Acetate [cytosol] + H+ [cytosol]
   Genes: ST2760735821

23. Na+/Acetate symport (periplasm)
   Acetate [periplasm] + Sodium [periplasm] <-> Acetate [cytosol] + Sodium [cytosol]
   Genes: G_ST2760735821 or ST2760739507

24. Adenine transport via proton symport (reversible) (periplasm)
   Adenine [periplasm] + H+ [periplasm] <-> Adenine [cytosol] + H+ [cytosol]
   Genes: G_ST2760736502 or ST2760739392

25. Adenosine transport in via proton symport (periplasm)
   Adenosine [periplasm] + H+ [periplasm] <-> Adenosine [cytosol] + H+ [cytosol]

26. 2-oxoglutarate reversible transport via symport (periplasm)
   2-Oxoglutarate [periplasm] + H+ [periplasm] <-> 2-Oxoglutarate [cytosol] + H+ [cytosol]
   Genes: ST2760735232

27. L-alanine transport via ABC system (periplasm)
   ATP [cytosol] + H2O [cytosol] + L-Alanine [periplasm] -> ADP [cytosol] + L-Alanine [cytosol] + H+ [cytosol] + Phosphate [cytosol]
   Genes: G_ST2760742707 or (G_ST2760740963 and ST2760740965) or (G_ST2760740963 and ST2760740964 and ST2760740965) or (G_ST2760740963 and ST2760740964 and ST2760740966) or (G_ST2760740963 and ST2760740964 and ST2760740965 and ST2760740966)

28. D-alanyl-D-alanine (DalaDala) transport via ABC system (periplasm)
   ATP [cytosol] + H2O [cytosol] + D-Alanyl-D-alanine [periplasm] -> ADP [cytosol] + D-Alanyl-D-alanine [cytosol] + H+ [cytosol] + Phosphate [cytosol]
   Genes: G_ST2760737684 or ST2760741391 or (G_ST2760737684 and ST2760741391) or (G_ST2760737684 and ST2760740375 and ST2760741391) or (G_ST2760737737 and ST2760740376 and ST2760741390) or (G_ST2760737303 and ST2760737738 and ST2760737740 and ST2760740378) or (G_ST2760737737 and ST2760737738 and ST2760737740 and ST2760740378)

29. L-alanine transport in via proton symport (periplasm)
   L-Alanine [periplasm] + H+ [periplasm] -> L-Alanine [cytosol] + H+ [cytosol]
   Genes: ST2760740272

30. L-asparagine reversible transport via proton symport (periplasm)
   L-Asparagine [periplasm] + H+ [periplasm] <-> L-Asparagine [cytosol] + H+ [cytosol]
   Genes: ST2760742466

31. Arsenite efflux via ATP hydrolysis (periplasm), EC 3.6.3.16
   Arsenite [cytosol] + ATP [cytosol] + H2O [cytosol] -> ADP [cytosol] + H+ [cytosol] + Phosphate [cytosol] + Arsenite [periplasm]
   Genes: ST2760737094

32. Arsenate reversible transport via symport (periplasm)
   H+ [periplasm] + Arsenate [periplasm] <-> Arsenate [cytosol] + H+ [cytosol]
   Genes: ST2760739234

33. L-aspartate transport via ABC system (periplasm), EC 3.6.3.21
   ATP [cytosol] + H2O [cytosol] + L-Aspartate [periplasm] -> ADP [cytosol] + L-Aspartate [cytosol] + H+ [cytosol] + Phosphate [cytosol]
   Genes: G_ST2760743579 or (G_ST2760736982 and ST2760736985) or (G_ST2760736982 and ST2760743579) or (G_ST2760736982 and ST2760736984 and ST2760743579) or (G_ST2760736984 and ST2760741134 and ST2760741135)

34. Butanesulfonate transport via ABC system (periplasm)
   ATP [cytosol] + H2O [cytosol] + Butanesulfonate [periplasm] -> ADP [cytosol] + Butanesulfonate [cytosol] + H+ [cytosol] + Phosphate [cytosol]
   Genes: G_ST2760735270 or ST2760743576 or (G_ST2760735270 and ST2760738309) or (G_ST2760736872 and ST2760738309) or (G_ST2760738309 and ST2760740221) or (G_ST2760738309 and ST2760743576) or (G_ST2760740221 and ST2760743576) or (G_ST2760736580 and ST2760736581 and ST2760736582) or (G_ST2760738309 and ST2760740221 and ST2760740223) or (G_ST2760738309 and ST2760740221 and ST2760743576) or (G_ST2760740221 and ST2760740222 and ST2760743576) or (G_ST2760740221 and ST2760743574 and ST2760743576)

35. Butyrate transport via proton symport, reversible (periplasm)
   Butyrate (n-C4:0) [periplasm] + H+ [periplasm] <-> Butyrate (n-C4:0) [cytosol] + H+ [cytosol]
   Genes: ST2760735821

36. Butyrate transport via sodium symport (periplasm)
   Butyrate (n-C4:0) [periplasm] + Sodium [periplasm] -> Butyrate (n-C4:0) [cytosol] + Sodium [cytosol]
   Genes: ST2760735821

37. Benzoate transport in via proton symport (periplasm)
   H+ [periplasm] + Benzoate [periplasm] -> H+ [cytosol] + Benzoate [cytosol]
   Genes: ST2760736758

38. Calcium transport via ABC system (periplasm), EC 3.6.3.8
   ATP [cytosol] + H2O [cytosol] + Calcium [periplasm] -> ADP [cytosol] + Calcium [cytosol] + H+ [cytosol] + Phosphate [cytosol]
   Genes: ST2760739390

39. Cadmium (Cd+2) transport out via proton antiport (periplasm)
   Cadmium [cytosol] + H+ [periplasm] + Potassium [periplasm] -> H+ [cytosol] + Potassium [cytosol] + Cadmium [periplasm]
   Genes: ST2760741793

40. Cellobiose transport via PEPPyr PTS
   Phosphoenolpyruvate [cytosol] + Cellobiose [extracellular space] -> Pyruvate [cytosol] + 6pgg c [cytosol]
   Genes: ST2760741690

41. L-Cysteinylglycine (Cys-Gly) transport via ABC system (periplasm)
   ATP [cytosol] + H2O [cytosol] + Cys-Gly [periplasm] -> ADP [cytosol] + Cys-Gly [cytosol] + H+ [cytosol] + Phosphate [cytosol]
   Genes: (G_ST2760737737 and ST2760740376 and ST2760741390) or (G_ST2760737303 and ST2760737738 and ST2760737740 and ST2760740378) or (G_ST2760737737 and ST2760737738 and ST2760737740 and ST2760740378)

42. Choline transport via ABC system (periplasm)
   ATP [cytosol] + H2O [cytosol] + Choline [periplasm] -> ADP [cytosol] + Choline [cytosol] + H+ [cytosol] + Phosphate [cytosol]
   Genes: G_ST2760737415 or ST2760741062 or (G_ST2760739878 and ST2760739880) or (G_ST2760735504 and ST2760739878 and ST2760739880)

43. CITt kt
   Citrate [periplasm] + H+ [periplasm] -> Citrate [cytosol] + H+ [cytosol]
   Genes: ST2760741314

44. CO2 transporter via diffusion (periplasm)
   CO2 [periplasm] <-> CO2 [cytosol]
   Genes: none (spontaneous)

45. Cobalt transport out via proton antiporter (periplasm)
   Co2+ [cytosol] + H+ [periplasm] + Potassium [periplasm] -> H+ [cytosol] + Potassium [cytosol] + Co2+ [periplasm]
   Genes: ST2760741793

46. L-carnitine transport via ABC system (periplasm)
   ATP [cytosol] + H2O [cytosol] + L-Carnitine [periplasm] -> ADP [cytosol] + L-Carnitine [cytosol] + H+ [cytosol] + Phosphate [cytosol]
   Genes: G_ST2760741430 or (G_ST2760738061 and ST2760741430) or (G_ST2760739878 and ST2760739880) or (G_ST2760741429 and ST2760741430) or (G_ST2760735504 and ST2760739878 and ST2760739880)

47. L-carnitine outward transport (H+ antiport)
   L-Carnitine [periplasm] + H+ [periplasm] <-> L-Carnitine [cytosol] + H+ [cytosol]
   Genes: ST2760740592

48. D-carnitine transport via ABC system (periplasm)
   ATP [cytosol] + H2O [cytosol] + D-Carnitine [periplasm] -> ADP [cytosol] + D-Carnitine [cytosol] + H+ [cytosol] + Phosphate [cytosol]
   Genes: G_ST2760741430 or (G_ST2760738061 and ST2760741430) or (G_ST2760741429 and ST2760741430)

49. D-carnitine outward transport (H+ antiport)
   D-Carnitine [periplasm] + H+ [periplasm] <-> D-Carnitine [cytosol] + H+ [cytosol]
   Genes: ST2760740592

50. Chromate transport via ABC system (periplasm)
   ATP [cytosol] + H2O [cytosol] + Chromate [periplasm] -> ADP [cytosol] + H+ [cytosol] + Phosphate [cytosol] + Chromate [cytosol]
   Genes: ST2760741608

51. Crotonobetaine transport via ABC system (periplasm)
   ATP [cytosol] + H2O [cytosol] + Crotonobetaine [periplasm] -> ADP [cytosol] + Crotonobetaine [cytosol] + H+ [cytosol] + Phosphate [cytosol]
   Genes: G_ST2760741430 or (G_ST2760738061 and ST2760741430) or (G_ST2760741429 and ST2760741430)

52. Cronobetaine outward transport (H+ antiport)
   Crotonobetaine [periplasm] + H+ [periplasm] <-> Crotonobetaine [cytosol] + H+ [cytosol]
   Genes: ST2760740592

53. Copper transport via ABC system (periplasm), EC 3.6.3.4
   ATP [cytosol] + H2O [cytosol] + Cu2+ [periplasm] -> ADP [cytosol] + Cu2+ [cytosol] + H+ [cytosol] + Phosphate [cytosol]
   Genes: G_ST2760740384 and ST2760740890

54. D-alanine transport in via proton symport (periplasm)
   D-Alanine [periplasm] + H+ [periplasm] -> D-Alanine [cytosol] + H+ [cytosol]
   Genes: ST2760740272

55. Ethanesulfonate transport via ABC system (periplasm)
   ATP [cytosol] + H2O [cytosol] + Ethanesulfonate [periplasm] -> ADP [cytosol] + Ethanesulfonate [cytosol] + H+ [cytosol] + Phosphate [cytosol]
   Genes: G_ST2760743576 or (G_ST2760736872 and ST2760738309) or (G_ST2760738309 and ST2760740221) or (G_ST2760738309 and ST2760743576) or (G_ST2760740221 and ST2760743576) or (G_ST2760736580 and ST2760736581 and ST2760736582) or (G_ST2760738308 and ST2760738309 and ST2760738310) or (G_ST2760738308 and ST2760740221 and ST2760740222) or (G_ST2760738309 and ST2760740221 and ST2760740223) or (G_ST2760738309 and ST2760740221 and ST2760743576) or (G_ST2760740221 and ST2760740222 and ST2760743576) or (G_ST2760740221 and ST2760743574 and ST2760743576)

56. Ethanol reversible transport via diffusion (periplasm)
   Ethanol [periplasm] <-> Ethanol [cytosol]
   Genes: none (spontaneous)

57. Iron (III) transport via ABC system (GTP) (periplasm)
   GTP [cytosol] + H2O [cytosol] + Fe3+ [periplasm] -> Fe3+ [cytosol] + GDP [cytosol] + H+ [cytosol] + Phosphate [cytosol]
   Genes: ST2760740280

58. Enterochelin transport2 via ABC system periplasm
   ATP [cytosol] + Enterochelin [cytosol] + H2O [cytosol] -> ADP [cytosol] + H+ [cytosol] + Phosphate [cytosol] + Enterochelin [periplasm]
   Genes: ST2760740065

59. Enterochelin transport (secretion)
   Enterochelin [cytosol] + H+ [periplasm] -> H+ [cytosol] + Enterochelin [periplasm]
   Genes: ST2760742686

60. Fructose transport via PEP:Pyr PTS (f6p generating) (periplasm)
   Phosphoenolpyruvate [cytosol] + D-Fructose [periplasm] -> D-Fructose 6-phosphate [cytosol] + Pyruvate [cytosol]
   Genes: ST2760741690

61. D-fructose transport via PEP:Pyr PTS (periplasm)
   Phosphoenolpyruvate [cytosol] + D-Fructose [periplasm] -> D-Fructose 1-phosphate [cytosol] + Pyruvate [cytosol]
   Genes: G_ST2760739596 or (G_ST2760736858 and ST2760739596) or (G_ST2760736858 and ST2760739596 and ST2760741690)

62. Sn-glycerol-3-phosphocholine transport via ABC system (periplasm)
   ATP [cytosol] + H2O [cytosol] + Sn-Glycero-3-phosphocholine [periplasm] -> ADP [cytosol] + Sn-Glycero-3-phosphocholine [cytosol] + H+ [cytosol] + Phosphate [cytosol]
   Genes: (G_ST2760735769 and ST2760740206) or (G_ST2760735769 and ST2760740208) or (G_ST2760735769 and ST2760736092 and ST2760740206) or (G_ST2760735769 and ST2760736092 and ST2760740012 and ST2760740206) or (G_ST2760735769 and ST2760736092 and ST2760740206 and ST2760740427)

63. Sn-glycerol-3-phosphoethanolamine transport via ABC system (periplasm)
   ATP [cytosol] + H2O [cytosol] + Sn-Glycero-3-phosphoethanolamine [periplasm] -> ADP [cytosol] + Sn-Glycero-3-phosphoethanolamine [cytosol] + H+ [cytosol] + Phosphate [cytosol]
   Genes: (G_ST2760735769 and ST2760740206) or (G_ST2760735769 and ST2760740208) or (G_ST2760735769 and ST2760736092 and ST2760740206) or (G_ST2760735769 and ST2760736092 and ST2760740012 and ST2760740206) or (G_ST2760735769 and ST2760736092 and ST2760740206 and ST2760740427)

64. Sn-glycerol-3-phosphoglycerol transport via ABC system (periplasm)
   ATP [cytosol] + H2O [cytosol] + Glycerophosphoglycerol [periplasm] -> ADP [cytosol] + Glycerophosphoglycerol [cytosol] + H+ [cytosol] + Phosphate [cytosol]
   Genes: (G_ST2760735769 and ST2760740206) or (G_ST2760735769 and ST2760740208) or (G_ST2760735769 and ST2760736092 and ST2760740206) or (G_ST2760735769 and ST2760736092 and ST2760740012 and ST2760740206) or (G_ST2760735769 and ST2760736092 and ST2760740206 and ST2760740427)

65. Sn-glycerol-3-phosphoethanolamine transport via ABC system (periplasm)
   ATP [cytosol] + H2O [cytosol] + Sn-Glycero-3-phospho-1-inositol [periplasm] -> ADP [cytosol] + Sn-Glycero-3-phospho-1-inositol [cytosol] + H+ [cytosol] + Phosphate [cytosol]
   Genes: (G_ST2760735769 and ST2760740206) or (G_ST2760735769 and ST2760740208) or (G_ST2760735769 and ST2760736092 and ST2760740206) or (G_ST2760735769 and ST2760736092 and ST2760740012 and ST2760740206) or (G_ST2760735769 and ST2760736092 and ST2760740206 and ST2760740427)

66. Sn-glycerol-3-phosphoserine transport via ABC system (periplasm)
   ATP [cytosol] + H2O [cytosol] + Glycerophosphoserine [periplasm] -> ADP [cytosol] + Glycerophosphoserine [cytosol] + H+ [cytosol] + Phosphate [cytosol]
   Genes: (G_ST2760735769 and ST2760740206) or (G_ST2760735769 and ST2760740208) or (G_ST2760735769 and ST2760736092 and ST2760740206) or (G_ST2760735769 and ST2760736092 and ST2760740012 and ST2760740206) or (G_ST2760735769 and ST2760736092 and ST2760740206 and ST2760740427)

67. D-galactose transport via ABC system (periplasm), EC 3.6.3.17
   ATP [cytosol] + H2O [cytosol] + D-Galactose [periplasm] -> ADP [cytosol] + D-Galactose [cytosol] + H+ [cytosol] + Phosphate [cytosol]
   Genes: G_ST2760735759 or ST2760735897 or ST2760738007 or (G_ST2760735759 and ST2760738007) or (G_ST2760735897 and ST2760736431) or (G_ST2760735897 and ST2760738008) or (G_ST2760736692 and ST2760738007)

68. Galactitol transport via PEP:Pyr PTS (periplasm)
   Phosphoenolpyruvate [cytosol] + Galactitol [periplasm] -> Galactitol 1-phosphate [cytosol] + Pyruvate [cytosol]
   Genes: ST2760741690

69. D-galacturonate transport via proton symport, reversible (periplasm)
   D-Galacturonate [periplasm] + H+ [periplasm] <-> D-Galacturonate [cytosol] + H+ [cytosol]
   Genes: ST2760740301

70. D-glucose transport via ABC system (periplasm), EC 3.6.3.17
   ATP [cytosol] + H2O [cytosol] + D-Glucose [periplasm] -> ADP [cytosol] + D-Glucose [cytosol] + H+ [cytosol] + Phosphate [cytosol]
   Genes: G_ST2760735897 or (G_ST2760735897 and ST2760736431) or (G_ST2760735897 and ST2760738008) or (G_ST2760735902 and ST2760735903 and ST2760740206 and ST2760741863)

71. D-gluconate transport via proton symport, reversible (periplasm)
   D-Gluconate [periplasm] + H+ [periplasm] <-> D-Gluconate [cytosol] + H+ [cytosol]
   Genes: G_ST2760737902 or ST2760741358

72. D-glucose transport via PEP:Pyr PTS (periplasm)
   Phosphoenolpyruvate [cytosol] + D-Glucose [periplasm] -> D-Glucose 6-phosphate [cytosol] + Pyruvate [cytosol]
   Genes: G_ST2760739906 or ST2760741690 or ST2760741691 or (G_ST2760739905 and ST2760741691) or (G_ST2760739906 and ST2760741691) or (G_ST2760741690 and ST2760741691) or (G_ST2760739905 and ST2760741690 and ST2760741691)

73. D-glucose transport in via proton symport (periplasm)
   D-Glucose [periplasm] + H+ [periplasm] -> D-Glucose [cytosol] + H+ [cytosol]
   Genes: ST2760737181

74. D-glucuronate transport via proton symport, reversible (periplasm)
   D-Glucuronate [periplasm] + H+ [periplasm] <-> D-Glucuronate [cytosol] + H+ [cytosol]
   Genes: ST2760740301

75. L-glutamate transport via ABC system (periplasm), EC 3.6.3.21
   ATP [cytosol] + H2O [cytosol] + L-Glutamate [periplasm] -> ADP [cytosol] + L-Glutamate [cytosol] + H+ [cytosol] + Phosphate [cytosol]
   Genes: G_ST2760743579 or (G_ST2760736982 and ST2760736985) or (G_ST2760736982 and ST2760743579) or (G_ST2760736982 and ST2760736984 and ST2760743579) or (G_ST2760736984 and ST2760741134 and ST2760741135)

76. 4-aminobutyrate/glutamate antiport (periplasm)
   4-Aminobutanoate [cytosol] + L-Glutamate [periplasm] <-> L-Glutamate [cytosol] + 4-Aminobutanoate [periplasm]

77. 4-aminobutyrate transport in via proton symport (periplasm)
   4-Aminobutanoate [periplasm] + H+ [periplasm] -> 4-Aminobutanoate [cytosol] + H+ [cytosol]
   Genes: ST2760740228

78. Glycine betaine transport via ABC system (periplasm)
   ATP [cytosol] + H2O [cytosol] + Glycine betaine [periplasm] -> ADP [cytosol] + Glycine betaine [cytosol] + H+ [cytosol] + Phosphate [cytosol]
   Genes: G_ST2760737415 or ST2760738059 or ST2760740890 or ST2760741062 or (G_ST2760739878 and ST2760739880) or (G_ST2760735504 and ST2760739878 and ST2760739880)

79. Glycine betaine transport via proton symport (periplasm)
   Glycine betaine [periplasm] + H+ [periplasm] -> Glycine betaine [cytosol] + H+ [cytosol]
   Genes: ST2760740592

80. Sn-Glycerol 2-phosphate transport via ABC system (periplasm)
   ATP [cytosol] + H2O [cytosol] + Glycerol 2-phosphate [periplasm] -> ADP [cytosol] + Glycerol 2-phosphate [cytosol] + H+ [cytosol] + Phosphate [cytosol]
   Genes: (G_ST2760735769 and ST2760740206) or (G_ST2760735769 and ST2760740208) or (G_ST2760735769 and ST2760736092 and ST2760740206)

81. Sn-Glycerol 3-phosphate transport via ABC system (periplasm), EC 3.6.3.20
   ATP [cytosol] + H2O [cytosol] + Glycerol 3-phosphate [periplasm] -> ADP [cytosol] + Glycerol 3-phosphate [cytosol] + H+ [cytosol] + Phosphate [cytosol]
   Genes: (G_ST2760735769 and ST2760740206) or (G_ST2760735769 and ST2760740208) or (G_ST2760735769 and ST2760736092 and ST2760740206) or (G_ST2760735769 and ST2760736092 and ST2760740012 and ST2760740206) or (G_ST2760735769 and ST2760736092 and ST2760740206 and ST2760740427)

82. Glycolate transport via proton symport, reversible (periplasm)
   Glycolate [periplasm] + H+ [periplasm] <-> Glycolate [cytosol] + H+ [cytosol]
   Genes: ST2760737117

83. Glycolate transport via sodium symport (periplasm)
   Glycolate [periplasm] + Sodium [periplasm] -> Glycolate [cytosol] + Sodium [cytosol]
   Genes: ST2760739507

84. Glycerol transport via channel (periplasm)
   Glycerol [cytosol] <-> Glycerol [periplasm]
   Genes: G_ST2760738810 (can also be spontaneous)

85. H2O transport via diffusion (periplasm)
   H2O [periplasm] <-> H2O [cytosol]
   Genes: G_ST2760739562 (can also be spontaneous)

86. Hydrogen transport diffusion (periplasm)
   H2 [periplasm] <-> H2 [cytosol]
   Genes: none (spontaneous)

87. L-histidine transport via ABC system (periplasm), EC 3.6.3.21
   ATP [cytosol] + H2O [cytosol] + L-Histidine [periplasm] -> ADP [cytosol] + H+ [cytosol] + L-Histidine [cytosol] + Phosphate [cytosol]
   Genes: G_ST2760741272 or ST2760742707 or ST2760743580 or (G_ST2760736982 and ST2760736985) or (G_ST2760741020 and ST2760743579)

88. H+/K+ gastric/non-gastric P-ATPase and ABC ATPase (periplasm), EC 3.6.3.12
   ATP [cytosol] + H2O [cytosol] + Potassium [periplasm] -> ADP [cytosol] + Potassium [cytosol] + Phosphate [cytosol] + H+ [periplasm]
   Genes: ST2760735869

89. ICITt kt
   H+ [periplasm] + Isocitrate [periplasm] <-> H+ [cytosol] + Isocitrate [cytosol]
   Genes: ST2760741314

90. L-isoleucine transport via ABC system (periplasm)
   ATP [cytosol] + H2O [cytosol] + L-Isoleucine [periplasm] -> ADP [cytosol] + H+ [cytosol] + L-Isoleucine [cytosol] + Phosphate [cytosol]
   Genes: (G_ST2760736982 and ST2760736985) or (G_ST2760740962 and ST2760740963) or (G_ST2760740963 and ST2760740965) or (G_ST2760740963 and ST2760740964 and ST2760740965) or (G_ST2760740963 and ST2760740964 and ST2760740966) or (G_ST2760740964 and ST2760740965 and ST2760740966) or (G_ST2760740963 and ST2760740964 and ST2760740965 and ST2760740966)

91. Na+/myo-inositol symporter (periplasm)
   Myo-Inositol [periplasm] + Sodium [periplasm] -> Myo-Inositol [cytosol] + Sodium [cytosol]
   Genes: ST2760739656

92. Isethionate transport via ABC system (periplasm)
   ATP [cytosol] + H2O [cytosol] + Isethionic acid [periplasm] -> ADP [cytosol] + H+ [cytosol] + Isethionic acid [cytosol] + Phosphate [cytosol]
   Genes: G_ST2760735270 or ST2760743576 or (G_ST2760735270 and ST2760738309) or (G_ST2760736872 and ST2760738309) or (G_ST2760738309 and ST2760740221) or (G_ST2760738309 and ST2760743576) or (G_ST2760740221 and ST2760743576) or (G_ST2760736580 and ST2760736581 and ST2760736582) or (G_ST2760738308 and ST2760738309 and ST2760738310) or (G_ST2760738308 and ST2760740221 and ST2760740222) or (G_ST2760738309 and ST2760740221 and ST2760740223) or (G_ST2760738309 and ST2760740221 and ST2760743576) or (G_ST2760740221 and ST2760740222 and ST2760743576) or (G_ST2760740221 and ST2760743574 and ST2760743576)

93. Lactose transport via proton aniport (periplasm)
   Lactose [cytosol] + H+ [periplasm] -> H+ [cytosol] + Lactose [periplasm]
   Genes: G_ST2760734924 or ST2760735708

Subsystem: Transport, Inner Membrane